Phenylalanine metabolism in Pseudomonas mucidolens
Subsystem of 46679.0 (lanl/friendlyNets), a genome-scale metabolic model of Pseudomonas mucidolens. It holds 9 reactions and 32 genes.
The model file names no subsystems; reactions are grouped by the subsystem or pathway that their identifiers have in BiGG, VMH, KEGG or MetaCyc, so a group may be only a fragment of its pathway.

1. 2-phenylacetamide amidohydrolase (rxn01843_c0), EC 3.5.1.4
   2-Phenylacetamide + H2O + H+ ⇌ PACT + NH3  (cytosol)
   Genes: SDV11032.1 or SDV03759.1

2. acetaldehyde:NAD+ oxidoreductase (CoA-acetylating) (rxn00171_c0), EC 1.2.1.10
   NAD + CoA + Acetaldehyde ⇌ NADH + Acetyl-CoA + H+  (cytosol)
   Genes: SDV04905.1 or SDU82798.1 or SDV02310.1 or SDU97233.1 or SDU90521.1 or SDV01160.1 or SDU89206.1 or SDU89112.1 or SDU97456.1 or SDU97384.1 or SDV11272.1

3. Succinyl-CoA:acetyl-CoA C-acyltransferase (rxn00598_c0), EC 2.3.1.-, 2.3.1.16, 2.3.1.174
   Acetyl-CoA + 5 H+ + Succinyl-CoA → CoA + 3-Oxoadipyl-CoA  (cytosol)
   Genes: SDV02502.1

4. (S)-3-hydroxyacyl-CoA:NAD+ oxidoreductase (rxn04750_c0), EC 1.1.1.157, 1.1.1.35
   (3S)-3-Hydroxyadipyl-CoA + NAD + 4 H+ ⇌ NADH + 3-Oxoadipyl-CoA  (cytosol)
   Genes: SDV00011.1 or SDV01043.1

5. L-Phenylalanine,tetrahydrobiopterin:oxygen oxidoreductase (4-hydroxylating) (rxn01315_c0), EC 1.14.16.1
   Tetrahydrobiopterin + O2 + L-Phenylalanine → Dihydrobiopterin + H2O + L-Tyrosine  (cytosol)
   Genes: SDU86225.1

6. L-phenylalanine carboxy-lyase (phenylethylamine-forming) (rxn00497_c0), EC 4.1.1.28, 4.1.1.53
   L-Phenylalanine + H+ → Phenethylamine + CO2  (cytosol)
   Genes: SDU95161.1

7. 2-oxopent-4-enoate hydratase (rxn01893_c0), EC 4.2.1.80
   Oxopent-4-enoate + H2O → 4-Hydroxy-2-oxovalerate  (cytosol)
   Genes: SDV04827.1

8. L-Phenylalanine:2-oxoglutarate aminotransferase (rxn00493_c0), EC 2.6.1.1, 2.6.1.5, 2.6.1.57
   2-Oxoglutarate + L-Phenylalanine ⇌ L-Glutamate + Phenylpyruvate  (cytosol)
   Genes: SDU88579.1 or SDU86211.1 or (SDU99408.1 and SDU82559.1) or SDU88579.1 or SDV05581.1 or SDU93247.1 or SDU93111.1 or SDU87120.1 or SDU86211.1 or SDU89903.1 or SDV00589.1 or SDV08991.1

9. Phenylpyruvate:oxygen oxidoreductase (hydroxylating,decarboxylating) (rxn00999_c0), EC 1.13.11.27
   Phenylpyruvate + O2 → 2-Hydroxyphenylacetate + CO2  (cytosol)
   Genes: SDU96167.1 or SDV12371.1

Genes: SDV11032.1, SDV03759.1, SDV04905.1, SDU82798.1, SDV02310.1, SDU97233.1, SDU90521.1, SDV01160.1, SDU89206.1, SDU89112.1, SDU97456.1, SDU97384.1, SDV11272.1, SDU96167.1, SDV12371.1, SDU86225.1, SDU95161.1, SDV00011.1, SDV01043.1, SDV04827.1, SDV02502.1, SDU88579.1, SDU86211.1, SDU99408.1, SDU82559.1, SDV05581.1, SDU93247.1, SDU93111.1, SDU87120.1, SDU89903.1, SDV00589.1, SDV08991.1